446.995 (emmamglass/PATHGENN): Fructose and mannose metabolism
Organism: Legionella pneumophila
9 reactions and 9 genes.
The model file names no subsystems; reactions are grouped by the subsystem or pathway that their identifiers have in BiGG, VMH, KEGG or MetaCyc, so a group may be only a fragment of its pathway.
Gene identifiers with a prefix, such as abao:BEQ56_06825, appear to be sequence matches in KEGG and can belong to other species.

- Sorbitol + NAD <=> D-Fructose + NADH + H+ in the cytosol. D-Glucitol:NAD+ 2-oxidoreductase (EC 1.1.1.124, 1.1.1.138, 1.1.1.14), encoded by abao:BEQ56_06825.
- Levan + H2O <=> D-Fructose in the cytosol. beta-D-Fructan fructohydrolase (EC 3.2.1.80), encoded by marf:CJ739_2575.
- D-Fructose + Protein N-pros-phosphohistidine <=> D-fructose-1-phosphate + Protein histidine in the cytosol. Protein-N(pai)-phosphohistidine:sugar N(pai)-phosphotransferase (EC 2.7.1.69), encoded by vbs:EGM51_02245.
- D-fructose-1-phosphate <=> Glycerone-phosphate + D-Glyceraldehyde in the cytosol. D-Fructose 1-phosphate D-glyceraldehyde-3-phosphate-lyase (EC 4.1.2.13), encoded by lph:LPV_0572.
- D-Mannitol + Protein N-pros-phosphohistidine <=> Protein histidine + 1-O-phosphonato-D-mannitol in the cytosol. Protein-N(pai)-phosphohistidine:sugar N(pai)-phosphotransferase (EC 2.7.1.69), encoded by dat:HRM2_08670.
- D-Mannose1-phosphate + GTP => PPi + GDP-mannose in the cytosol. Mannose-1-Phosphate Guanylyltransferase (EC 2.7.7.13), encoded by lpn:lpg2887 or pvi:Cvib_1649.
- D-Mannose1-phosphate <=> D-mannose-6-phosphate in the cytosol. D-Mannose 6-phosphate 1,6-phosphomutase (EC 5.4.2.8), encoded by lpf:lpl2406.
- D-mannose-6-phosphate <=> 6-O-phosphonato-beta-D-fructofuranose in the cytosol. D-mannose-6-phosphate aldose-ketose-isomerase (EC 5.3.1.8), encoded by lpn:lpg2887.
- PPi + 6-O-phosphonato-beta-D-fructofuranose <=> Phosphate + H+ + 1,6-di-O-phosphonato-beta-D-fructofuranose in the cytosol. Diphosphate:Beta-D-Fructose-6-Phosphate 1-Phosphotransferase (EC 2.7.1.90), encoded by lpf:lpl1877.

Genes: abao:BEQ56_06825, lpn:lpg2887, pvi:Cvib_1649, dat:HRM2_08670, lpf:lpl2406, lph:LPV_0572, marf:CJ739_2575, vbs:EGM51_02245, lpf:lpl1877